bin5.fa_assembly.RAST.mdl (vicru93/Community-scale-metabolic-modelling-in-AD): Transport, Outer Membrane Porin
Organism: an organism or community that the file does not name
5 reactions and 4 genes.
The model file names no subsystems; reactions are grouped by the subsystem or pathway that their identifiers have in BiGG, VMH, KEGG or MetaCyc, so a group may be only a fragment of its pathway.

- Fe2+ [cytosol] ⇌ Fe2+ [extracellular space]. iron (II) transport via diffusion (extracellular to periplasm), encoded by bin5.fa_assembly.RAST.CDS.1303_mRNA and bin5.fa_assembly.RAST.CDS.1303. MetaNetX MNXR99505.
- Cl- [extracellular space] ⇌ Cl- [cytosol]. chloride (Cl-1) transport via diffusion (extracellular to periplasm), encoded by bin5.fa_assembly.RAST.CDS.106 and bin5.fa_assembly.RAST.CDS.106_mRNA. MetaNetX MNXR96797.
- CO2 [extracellular space] ⇌ CO2 [cytosol]. CO2 transporter via diffusion, no gene assigned. MetaNetX MNXR96810.
- H2S2O3 [cytosol] ⇌ H2S2O3 [extracellular space]. thiosulfate transport via diffusion (extracellular to periplasm), no gene assigned. MetaNetX MNXR104966.
- L-Tryptophan [extracellular space] → L-Tryptophan [cytosol]. tryptophan uptake, no gene assigned. MetaNetX MNXR104949.